Valine, leucine, and isoleucine metabolism in Prevotella ruminicola 23 Bryant 23
Subsystem of EMBL GEMs Prevotella ruminicola 23 Bryant 23, a genome-scale metabolic model of Prevotella ruminicola 23 Bryant 23. It holds 14 reactions and 10 genes.
The model file names no subsystems; reactions are grouped by the subsystem or pathway that their identifiers have in BiGG, VMH, KEGG or MetaCyc, so a group may be only a fragment of its pathway.

- 2-Oxobutanoate + H+ + Pyruvate => (S)-2-Aceto-2-hydroxybutanoate + CO2 in the cytosol. 2-aceto-2-hydroxybutanoate synthase (EC 2.2.1.6), encoded by (ilvN [WP_013063605_1] and ilvB [WP_041385777_1]) or (PRU_RS00290 [WP_013065228_1] and ilvB [WP_041385777_1]).
- (S)-2-Aceto-2-hydroxybutanoate + H+ + NADPH <=> (R)-2,3-Dihydroxy-3-methylpentanoate + NADP+ in the cytosol. Ketol-acid reductoisomerase (2-Acetolactate) (EC 1.1.1.86), no gene assigned.
- (R)-2,3-Dihydroxy-3-methylpentanoate => (S)-3-Methyl-2-oxopentanoate + H2O in the cytosol. Dihydroxy-acid dehydratase (2,3-dihydroxy-3-methylpentanoate) (EC 4.2.1.9), encoded by ilvD [WP_013064029_1].
- 2-Oxoglutarate + L-Isoleucine <=> (S)-3-Methyl-2-oxopentanoate + L-Glutamate in the cytosol. Isoleucine transaminase (EC 2.6.1.42), encoded by WP_074683978.1.
- 2-Oxoglutarate + L-Leucine <=> 4-Methyl-2-oxopentanoate + L-Glutamate in the cytosol. Leucine transaminase (EC 2.6.1.67), encoded by WP_074683978.1.
- 2-Oxoglutarate + L-Valine <=> 3-Methyl-2-oxobutanoate + L-Glutamate in the cytosol. Valine transaminase (EC 2.6.1.6), encoded by WP_074683978.1.
- 3-Methyl-2-oxobutanoate + Acetyl-CoA + H2O => 3-Carboxy-3-hydroxy-4-methylpentanoate + CoA + H+ in the cytosol. 2-isopropylmalate synthase (EC 2.3.3.13), encoded by PRU_RS03715 [WP_013063073_1] or PRU_RS03730 [WP_041385634_1].
- 2-Isopropylmaleate + H2O <=> 3-Carboxy-3-hydroxy-4-methylpentanoate in the cytosol. 2-isopropylmalate hydratase (EC 4.2.1.33), encoded by leuC [WP_013063353_1] or (leuC [WP_013063353_1] and leuD [WP_013064680_1]).
- H+ + 2 Pyruvate => (S)-2-Acetolactate + CO2 in the cytosol. Acetolactate synthase (EC 2.2.1.6), encoded by (ilvN [WP_013063605_1] and ilvB [WP_041385777_1]) or (PRU_RS00290 [WP_013065228_1] and ilvB [WP_041385777_1]).
- (R)-2,3-Dihydroxy-3-methylbutanoate + NADP+ <=> (S)-2-Acetolactate + H+ + NADPH in the cytosol. Ketol-acid reductoisomerase (2,3-dihydroxy-3-methylbutanoate) (EC 1.1.1.86), no gene assigned.
- (R)-2,3-Dihydroxy-3-methylbutanoate => 3-Methyl-2-oxobutanoate + H2O in the cytosol. Dihydroxy-acid dehydratase (2,3-dihydroxy-3-methylbutanoate) (EC 4.2.1.9), encoded by ilvD [WP_013064029_1].
- 3-Carboxy-2-hydroxy-4-methylpentanoate + NAD+ => 3-Carboxy-4-methyl-2-oxopentanoate + H+ + NADH in the cytosol. 3-isopropylmalate dehydrogenase (EC 1.1.1.85), encoded by leuB [WP_013065727_1].
- 3-Carboxy-4-methyl-2-oxopentanoate + H+ => 4-Methyl-2-oxopentanoate + CO2 in the cytosol. 2-Oxo-4-methyl-3-carboxypentanoate decarboxylation (EC 1.1.1.85), spontaneous (no gene).
- 3-Carboxy-2-hydroxy-4-methylpentanoate <=> 2-Isopropylmaleate + H2O in the cytosol. 3-isopropylmalate dehydratase (EC 4.2.1.33), encoded by leuC [WP_013063353_1] or (leuC [WP_013063353_1] and leuD [WP_013064680_1]).